SRR9205625.asm1 (Gibbons-Lab/2021_microbiome_course_data): Reactions with no subsystem
Organism: an organism or community that the file does not name
28 reactions and 21 genes.

1. Aryl alcohol dehydrogenase
   NADH + Phenylacetaldehyde <-> NAD+ + Phenylethyl alcohol  (cytosol)

2. Phosphoribosylaminoimidazole carboxylase
   5-amino-1-(5-phospho-D-ribosyl)imidazole + ATP + CO2 + H2O -> 5-Carboxyamino-1-(5-phospho-D-ribosyl)imidazole + ADP + 2 H+ + Phosphate  (cytosol)
   Genes: k141_20_21

3. Phosphoribosylaminoimidazole carboxymutase
   5-Carboxyamino-1-(5-phospho-D-ribosyl)imidazole -> 5-amino-1-(5-phospho-D-ribosyl)imidazole-4-carboxylate  (cytosol)
   Genes: k141_20_22

4. L-aspartate oxidase (deaminating; oxaloacetate)
   L-Aspartate + H2O + O2 -> Hydrogen peroxide + H+ + Ammonia + Oxaloacetate  (cytosol)
   Genes: k141_44_48

5. Catalase  periplasm
   2 Hydrogen peroxide -> 2 H2O + O2  (periplasm)
   Genes: k141_50_55

6. CTP synthase (NH3)
   ATP + Ammonia + UTP -> ADP + CTP + H+ + Phosphate  (cytosol)
   Genes: k141_15_67

7. Biomass reaction
   0.000223 10-Formyltetrahydrofolate + 0.513689 L-Alanine + 0.000223 S-Adenosyl-L-methionine + 0.295792 L-Arginine + 0.241055 L-Asparagine + 0.241055 L-Aspartate + 54.1248 ATP + 0.005205 Calcium + 0.005205 Chloride + 0.000576 CoA + 0.0001 Co2+ + 0.133508 CTP + 0.000709 Copper + 0.09158 L-Cysteine + 0.026166 DATP + 0.027017 DCTP + 0.027017 DGTP + 0.026166 DTTP + 0.000223 FAD + 0.006715 Fe2+ + 0.007808 Iron (Fe3+) + 0.26316 L-Glutamine + 0.26316 L-Glutamate + 0.612638 Glycine + 0.215096 GTP + 48.6015 H2O + 0.094738 L-Histidine + 0.290529 L-Isoleucine + 0.195193 Potassium + 0.450531 L-Leucine + 0.343161 L-Lysine + 0.153686 L-Methionine + 0.008675 Magnesium + 0.000223 5,10-Methylenetetrahydrofolate + 0.000691 Manganese + 0.0001 Menaquinol 8 + 0.001831 NAD+ + 0.000447 NADP+ + 0.185265 L-Phenylalanine + 0.221055 L-Proline + 0.000223 Pyridoxal 5'-phosphate + 0.000223 Riboflavin C17H20N4O6 + 0.215792 L-Serine + 0.004338 Sulfate + 0.000223 5,6,7,8-Tetrahydrofolate + 0.000223 Thiamine diphosphate + 0.253687 L-Threonine + 0.056843 L-Tryptophan + 0.137896 L-Tyrosine + 0.1 Undecaprenyl-diphospho-N-acetylmuramoyl-(N-acetylglucosamine)-L-ala-D-glu-meso-2,6-diaminopimeloyl-D-ala-D-ala + 0.144104 UTP + 0.423162 L-Valine + 0.000341 Zinc -> 53.95 ADP + 53.95 H+ + 53.9457 Phosphate + 0.773903 Diphosphate  (cytosol)

8. FGFT
   N2-Formyl-N1-(5-phospho-D-ribosyl)glycinamide + 2 H+ + 5,6,7,8-Tetrahydrofolate -> N1-(5-Phospho-D-ribosyl)glycinamide + H2O + 5,10-Methenyltetrahydrofolate  (cytosol)
   Genes: k141_20_16 or k141_37_37

9. Fumarate reductase NADH
   Fumarate + H+ + NADH -> NAD+ + Succinate  (cytosol)
   Genes: k141_63_72

10. Aldose 1 epimerase
   D-Galactose <-> Alpha D galactose  (cytosol)
   Genes: k141_50_37

11. Galactokinase
   Alpha D galactose + ATP -> ADP + Alpha-D-Galactose 1-phosphate + H+  (cytosol)
   Genes: k141_31_6

12. Glutamine synthetase
   ATP + L-Glutamate + Ammonia -> ADP + L-Glutamine + Phosphate  (cytosol)
   Genes: k141_35_19

13. Glutamyl tRNA synthetase
   ATP + L-Glutamate + TRNA (Glu) -> AMP + L-Glutamyl-tRNA(Glu) + Diphosphate  (cytosol)
   Genes: k141_50_36

14. Glycine oxidoreductase (NADH)
   Glyoxylate + 2 H+ + NADH + Ammonia -> Glycine + H2O + NAD+  (cytosol)
   Genes: k141_69_4

15. Histidinol dehydrogenase
   L-Histidinol + NAD+ -> 2 H+ + L-Histidinal + NADH  (cytosol)
   Genes: k141_42_29

16. Histidinal dehydrogenase
   H2O + L-Histidinal + NAD+ -> H+ + L-Histidine + NADH  (cytosol)
   Genes: k141_42_29

17. 2C-methyl-D-erythritol 2,4 cyclodiphosphate dehydratase (FRDX)
   2-C-methyl-D-erythritol 2,4-cyclodiphosphate + 2 Reduced ferredoxin + H+ -> 2 Oxidized ferredoxin + 1-hydroxy-2-methyl-2-(E)-butenyl 4-diphosphate + H2O  (cytosol)
   Genes: k141_54_46

18. NADH peroxidase, EC 1.11.1.1
   Hydrogen peroxide + H+ + NADH -> 2 H2O + NAD+  (cytosol)
   Genes: k141_54_40 and k141_54_41
   Rhea 18509, 18510; KEGG R00090; MetaNetX MNXR101879

19. NADH oxidase, EC 1.6.3.1, 1.6.3.3
   H+ + NADH + O2 -> Hydrogen peroxide + NAD+  (cytosol)
   Genes: k141_69_20
   Rhea 11264, 11265; KEGG R07171; MetaNetX MNXR102010

20. PDC
   2-(alpha-Hydroxyethyl)thiamine diphosphate <-> Acetaldehyde + Thiamine diphosphate  (cytosol)

21. Pyruvate acetaldehydetransferase (decarboxylating)
   2 H+ + Pyruvate + Thiamine diphosphate -> 2-(alpha-Hydroxyethyl)thiamine diphosphate + CO2  (cytosol)
   Genes: k141_39_33

22. 2-aceto-2-hydroxybutanoate synthase
   2-(alpha-Hydroxyethyl)thiamine diphosphate + 2-Oxobutanoate -> (S)-2-Aceto-2-hydroxybutanoate + H+ + Thiamine diphosphate  (cytosol)
   Genes: k141_39_33

23. Acetolactate synthase
   2-(alpha-Hydroxyethyl)thiamine diphosphate + Pyruvate -> (S)-2-Acetolactate + H+ + Thiamine diphosphate  (cytosol)
   Genes: k141_39_33

24. Phosphonate hydrogenase (periplasm)
   H2O + Phosphonate -> Hydrogen + Phosphate  (periplasm)
   Genes: k141_50_29
   Rhea 29451, 29452; MetaNetX MNXR103149

25. Prenyl transferase
   Farnesyl diphosphate + 4 Isopentenyl diphosphate -> All-trans-Heptaprenyl diphosphate + 4 Diphosphate  (cytosol)
   Genes: k141_56_60

26. Urease
   H2O + Urea -> CO2 + 2 Ammonia  (cytosol)

27. Anthranilate synthase (NH3)
   Chorismate + Ammonia -> Anthranilate + H2O + Pyruvate  (cytosol)

28. L-alanine dehydrogenase
   2 H+ + NADH + Ammonia + Pyruvate -> L-Alanine + H2O + NAD+  (cytosol)
   Genes: k141_69_4